AGORA2 Escherichia coli DEC12E: Vitamin B12 metabolism
Organism: Escherichia coli DEC12E
21 reactions and 14 genes.

1. adenosylcobinamide amidohydrolase, EC 3.5.1.90
   adenosyl-cobyric acid + 1-Aminopropan-2-ol ⇌ Adenosyl cobinamide + H2O  (cytosol)
   Genes: WP_001342507.1

2. Adenosyl cobinamide kinase, EC 2.7.1.156
   Adenosyl cobinamide + ATP → Adenosyl cobinamide phosphate + ADP + H+  (cytosol)
   Genes: BE06_RS12105 or (WP_000951781.1 or BE06_RS00915)

3. Adenosyl cobinamide phosphate guanyltransferase, EC 2.7.1.156
   Adenosyl cobinamide phosphate + GTP + H+ → Adenosine-GDP-cobinamide + Diphosphate  (cytosol)
   Genes: 868195.3.2344_35.peg

4. Adenosylcobalamin 5-phosphate synthase, EC 3.1.3.73
   Adenosine-GDP-cobinamide + N1-(alpha-D-ribosyl)-5,6-dimethylbenzimidazole → Adenosylcobalamin + GMP + H+  (cytosol)
   Genes: 868195.3.2343_37.peg

5. cob(I)alamin adenosyltransferase, EC 2.5.1.17
   ATP + Cob(I)alamin + H+ ⇌ Adenosylcobalamin + triphosphate(5-)  (cytosol)

6. Cobinamide adenyltransferase, EC 2.5.1.17
   ATP + Cobinamide + H+ ⇌ Adenosyl cobinamide + triphosphate(5-)  (cytosol)
   Genes: BE06_RS06680

7. Adenosyl cobinamide kinase (GTP), EC 2.7.1.156
   Adenosyl cobinamide + GTP → Adenosyl cobinamide phosphate + GDP + H+  (cytosol)
   Genes: BE06_RS12105 or (BE06_RS00915 or WP_000951781.1)

8. adenosylcobinamide-phosphate synthase, EC 6.3.1.10
   adenosyl-cobyric acid + 1-Aminopropan-2-ol + ATP → Adenosyl cobinamide + ADP + H+ + phosphate  (cytosol)
   Genes: 868195.3.1096.peg

9. adenosylcobinamide-phosphate synthase, EC 6.3.1.10
   adenosyl-cobyric acid + D-1-Aminopropan-2-ol O-phosphate + ATP → Adenosyl cobinamide phosphate + ADP + H+ + phosphate  (cytosol)
   Genes: 868195.3.1096.peg

10. precorrin-4 C11-methyltransferase, EC 2.1.1.133
   S-Adenosyl-L-methionine + cobalt-precorrin 4 → S-Adenosyl-L-homocysteine + cobalt-precorrin 5 + H+  (cytosol)

11. S adenosyl L methionine precorrin 1 C methyltransferase
   S-Adenosyl-L-methionine + Precorrin 1 ⇌ S-Adenosyl-L-homocysteine + dihydrosirohydrochlorin  (cytosol)
   Genes: BE06_RS20140

12. S adenosyl L methionine uroporphyrinogen III C methyltransferase
   S-Adenosyl-L-methionine + Uroporphyrinogen III ⇌ S-Adenosyl-L-homocysteine + H+ + Precorrin 1  (cytosol)
   Genes: BE06_RS20140

13. sirohydrochlorin dehydrogenase (NAD), EC 1.3.1.76, 2.1.1.107
   dihydrosirohydrochlorin + NAD+ → H+ + NADH + sirohydrochlorin  (cytosol)
   Genes: 868195.3.3922_1.peg or 868195.3.3922_1.peg

14. sirohydrochlorin ferrochelatase, EC 2.1.1.107, 1.3.1.76, 4.99.1.4
   Fe2+ + sirohydrochlorin → 3 H+ + Siroheme  (cytosol)
   Genes: BE06_RS20140

15. precorrin-5 C1-methyltransferase, EC 2.1.1.-
   S-Adenosyl-L-methionine + cobalt-precorrin 5 + H2O → Acetaldehyde + S-Adenosyl-L-homocysteine + cobalt-precorrin 6 + H+  (cytosol)

16. Oxygen Independent coproporphyrinogen-III oxidase, EC 1.3.99.22
   2 S-Adenosyl-L-methionine + Coproporphyrinogen III → 2 CO2 + 2 5-Deoxyadenosine + 2 L-methionine + Protoporphyrinogen IX  (cytosol)
   Genes: BE06_RS22955

17. protoporphyrinogen oxidase (anaerobic), EC 1.3.3.4
   3 Fumarate + Protoporphyrinogen IX → Protoporphyrin + 3 Succinate  (cytosol)
   Genes: BE06_RS22865

18. cob(II)yrinic acid a,c-diamide reductase, EC 1.16.8.1
   2 Cob(II)yrinate a,c diamide + NADH → 2 Cob(I)yrinate a,c diamide + H+ + NAD+  (cytosol)

19. cob(I)yrinic acid a,c-diamide adenosyltransferase, EC 2.5.1.17
   ATP + Cob(I)yrinate a,c diamide + H+ → Adenosyl cobyrinate diamide + triphosphate(5-)  (cytosol)
   Genes: 868195.3.1291_29.peg

20. L threonine kinase, EC 2.7.1.177
   ATP + L-threonine → ADP + H+ + L-Threonine O-3-phosphate  (cytosol)

21. alpha-ribazole 5-phosphate phosphatase, EC 3.1.3.-
   N1-(5-Phospho-alpha-D-ribosyl)-5,6-dimethylbenzimidazole + H2O → phosphate + N1-(alpha-D-ribosyl)-5,6-dimethylbenzimidazole  (cytosol)
   Genes: BE06_RS02600

Genes: 868195.3.2344_35.peg, WP_001342507.1, 868195.3.1096.peg, BE06_RS12105, WP_000951781.1, BE06_RS00915, 868195.3.2343_37.peg, BE06_RS06680, BE06_RS22955, 868195.3.1291_29.peg, BE06_RS20140, BE06_RS22865, BE06_RS02600, 868195.3.3922_1.peg